nucleoside and nucleotide degradation (archaea) in Ruminococcus champanellensis 18P13 = JCM 17042
Subsystem of Generated by homology with MetaCyc database (JunGeng/Microbiota-D3), a genome-scale metabolic model of Ruminococcus champanellensis 18P13 = JCM 17042. It holds 3 reactions and 2 genes.

reaction | equation | compartment | EC | gene rule | PMID
RXN0-5199: guanosine phosphorylase | guanosine + phosphate ⇌ guanine + alpha-D-ribose-1-phosphate | system | 2.4.2.15, 2.4.2.1 | deoD [WP_015559265.1] | -
ADENPHOSPHOR-RXN: adenosine phosphorylase | adenosine + phosphate ⇌ adenine + alpha-D-ribose-1-phosphate | system | 2.4.2.1 | deoD [WP_015559265.1] | -
URPHOS-RXN: uridine phosphorylase | phosphate + uridine ⇌ alpha-D-ribose-1-phosphate + uracil | system | 2.4.2.2, 2.4.2.3 | RUM_RS11620 [WP_015559283.1] | -